lipoxin biosynthesis in an organism or community that the file does not name
Subsystem of Mergem of  translated to metanetx (mergem v1.1.0) (natJimenez/eukaryo_methods), a genome-scale metabolic model of an organism or community that the file does not name. It holds 7 reactions and 10 genes.

1. arachidonate 15-lipoxygenase
   arachidonate + oxygen -> (15S)-HPETE  (cytosol)
   Genes: gp_EGV__NINE____NINE____FIVE____FIVE____FOUR______FOUR____SIX______ONE__ or gp_EGV__NINE____THREE____EIGHT____SEVEN____THREE______FOUR____SIX______ONE__ or gp_EGV__NINE____THREE____NINE____TWO____FIVE______FOUR____SIX______ONE__ or gp_EGV__NINE____THREE____EIGHT____SEVEN____TWO______FOUR____SIX______ONE__ or gp_EGV__NINE____THREE____NINE____TWO____FOUR______FOUR____SIX______ONE__

2. phospholipid-hydroperoxide glutathione peroxidase GPX4
   (15S)-HPETE + a reduced unknown electron carrier -> (15S)-hydroxyarachidonate + H2O + an oxidized unknown electron carrier  (cytosol)
   Genes: gp_EGV__NINE____NINE____FOUR____EIGHT____FOUR______FOUR____SIX______ONE__ or gp_EGW__ZERO____SEVEN____SIX____ZERO____FOUR______FOUR____SIX______ONE__ or gp_EGW__ONE____ONE____ONE____SIX____NINE______FOUR____SIX______ONE__ or gp_EGW__ZERO____SEVEN____SIX____ZERO____THREE______FOUR____SIX______ONE__

3. (15S)-hydroxyarachidonate 5-lipoxygenase
   (15S)-hydroxyarachidonate + oxygen -> (5S,6E,8Z,11Z,13E,15S)-5-hydroperoxy-15-hydroxyicosa-6,8,11,13-tetraenoate  (cytosol)
   Genes: gp_EGV__NINE____THREE____EIGHT____ZERO____ONE______FOUR____SIX______ONE__

4. (15S)-hydroxyarachidonate 5-lipoxygenase
   (5S,6E,8Z,11Z,13E,15S)-5-hydroperoxy-15-hydroxyicosa-6,8,11,13-tetraenoate -> (7E,9E,11Z,13E,15S)-(5S,6S)-5,6-epoxyicosa-15-hydroxy-7,9,11,13-tetraenoate + H2O  (cytosol)
   Genes: gp_EGV__NINE____THREE____EIGHT____ZERO____ONE______FOUR____SIX______ONE__

5. arachidonate 5-lipoxygenase
   oxygen + arachidonate -> (5S)-HPETE  (cytosol)
   Genes: gp_EGV__NINE____THREE____EIGHT____ZERO____ONE______FOUR____SIX______ONE__

6. arachidonate 5-lipoxygenase
   (5S)-HPETE -> leukotriene A4 + H2O  (cytosol)
   Genes: gp_EGV__NINE____THREE____EIGHT____ZERO____ONE______FOUR____SIX______ONE__

7. leukotriene A4 (15S)-lipoxygenase
   leukotriene A4 + oxygen + a reduced unknown electron carrier -> (5S,7E,9E,11Z,13E,15S)-15-hydroperoxy-5-hydroxyicosa-7,9,11,13-tetraenoate + an oxidized unknown electron carrier  (cytosol)
   Genes: gp_EGV__NINE____THREE____NINE____TWO____FIVE______FOUR____SIX______ONE__ or gp_EGV__NINE____THREE____NINE____TWO____FOUR______FOUR____SIX______ONE__